Cell wall biosynthesis in Lactobacillus plantarum subsp plantarum ATCC 14917
Subsystem of AGORA2 Lactobacillus plantarum subsp plantarum ATCC 14917, a genome-scale metabolic model of Lactobacillus plantarum subsp plantarum ATCC 14917, version 2.01. It holds 57 reactions and 32 genes.
Reactions are grouped by the subsystem they have in other AGORA2 strains.

reaction | equation | compartment | EC | gene rule | PMID
CDPGLYCGPT: CDP-glycerol polyglycerophosphate glycerophosphotransferase | N-Acetyl-beta-D-mannosaminyl-1,4-N-acetyl-D- glucosaminyldiphosphoundecaprenol + 45 CDPglycerol <=> 45 CMP + 45 H+ + Prenol-45n teichoic acid | cytoplasm | - | 525338.3.peg.2114 | -
ALAPGPL: D-alanine-polyphosphoribitol ligase | 45 D-alanine + 45 ATP + Prenol-45n teichoic acid => 45 AMP + 45 H2O + 45 Diphosphate + Prenol-45n teichoic acid-alanine substituted | cytoplasm | - | 525338.3.peg.1880 and 525338.3.peg.2094 and 525338.3.peg.2095 and 525338.3.peg.2096 and 525338.3.peg.2097 | -
TECAAE: Teichoic acid D-alanine substituted export | Peptidoglycan polymer (n-1 subunits) + Prenol-45n teichoic acid-alanine substituted <=> glycerol teichoic acid (n=45), linked, D-ala substituted + Undecaprenyl phosphate | cytoplasm | - | 525338.3.peg.261 and 525338.3.peg.262 | -
ACGAMT: UDP-N-acetylglucosamine:undecaprenylphosphate N-acetylglucosamine -1-phosphate transferase | UDP-N-acetyl-alpha-D-glucosamine(2-) + Undecaprenyl phosphate => UMP + Undecaprenyl diphospho N-acetyl-glucosamine | cytoplasm | 2.7.8.33 | 525338.3.peg.1309 | -
TECA4S: Minor teichoic acid synthesis (n=30) | H2O + 30 UDP-N-acetyl-D-galactosamine(2-) + 30 UDPglucose <=> minor teichoic acid (acetylgalactosamine glucose phosphate, n=30) + 30 UDP + 30 UMP | cytoplasm | - | - | -
PAPPT2: phospho-N-acetylmuramoyl-pentapeptide-transferase (gamma-glutamate) | UDP-N-acetylmuramoyl-L-alanyl-gamma-D-glutamyl-L-lysyl-D-alanyl-D-alanine + Undecaprenyl phosphate => Undecaprenyl-diphospho-N-acetylmuramoyl-L-alanyl-gamma-D-glutamyl-L-lysyl-D-alanyl-D-alanine + UMP | cytoplasm | 2.7.8.13 | 525338.3.peg.1834 | -
UAGPT2: UDP-N-acetylglucosamine-N-acetylmuramyl-(pentapeptide)pyrophosphoryl-undecaprenol N-acetylglucosamine transferase | Undecaprenyl-diphospho-N-acetylmuramoyl-L-alanyl-gamma-D-glutamyl-L-lysyl-D-alanyl-D-alanine + UDP-N-acetyl-alpha-D-glucosamine(2-) => H+ + Undecaprenyl-diphospho-N-acetylmuramoyl-(N-acetylglucosamine)-L-alanyl-gamma-D-glutamyl-L-lysyl-D-alanyl-D-alanine + UDP | cytoplasm | 2.4.1.227 | 525338.3.peg.1836 | -
GLNSP2: glutamine synthetase (uaaGgla) | ATP + Ammonium + Undecaprenyl-diphospho-N-acetylmuramoyl-(N-acetylglucosamine)-L-alanyl-gamma-D-glutamyl-L-lysyl-D-alanyl-D-alanine => ADP + H+ + phosphate + Undecaprenyl-diphospho-N-acetylmuramoyl-(N-acetylglucosamine)-L-alanyl-D-isoglutaminyl-L-lysyl-D-alanyl-D-alanine | cytoplasm | 6.3.1.2 | 525338.3.peg.2460 | -
PAPPT3: phospho-N-acetylmuramoyl-pentapeptide-transferase (meso-2,6-diaminopimelate) | Undecaprenyl phosphate + UDP-N-acetylmuramoyl-L-alanyl-D-glutamyl-meso-2,6-diaminopimeloyl-D-alanyl-D-alanine => Undecaprenyl-diphospho-N-acetylmuramoyl-L-alanyl-D-glutamyl-meso-2,6-diaminopimeloyl-D-alanyl-D-alanine + UMP | cytoplasm | 2.7.8.13 | 525338.3.peg.1834 | -
UAGPT3: UDP-N-acetylglucosamine-N-acetylmuramyl-(pentapeptide)pyrophosphoryl-undecaprenol N-acetylglucosamine transferase | UDP-N-acetyl-alpha-D-glucosamine(2-) + Undecaprenyl-diphospho-N-acetylmuramoyl-L-alanyl-D-glutamyl-meso-2,6-diaminopimeloyl-D-alanyl-D-alanine => H+ + Undecaprenyl-diphospho-N-acetylmuramoyl-(N-acetylglucosamine)-L-ala-D-glu-meso-2,6-diaminopimeloyl-D-ala-D-ala + UDP | cytoplasm | 2.4.1.227 | 525338.3.peg.1836 | -
GLNSP3: glutamine synthetase (uaagmda) | ATP + Ammonium + Undecaprenyl-diphospho-N-acetylmuramoyl-(N-acetylglucosamine)-L-ala-D-glu-meso-2,6-diaminopimeloyl-D-ala-D-ala => ADP + H+ + phosphate + Undecaprenyl-diphospho-N-acetylmuramoyl-(N-acetylglucosamine)-L-alanyl-D-glutaminyl-meso-2,6-diaminopimeloyl-D-alanyl-D-alanine | cytoplasm | 6.3.1.2 | 525338.3.peg.2460 | -
PEPGLY: Peptidoglycan subunit synthesis | Peptidoglycan polymer (n-1 subunits) + H+ + Undecaprenyl-diphospho-N-acetylmuramoyl-(N-acetylglucosamine)-L-ala-D-glu-meso-2,6-diaminopimeloyl-D-ala-D-ala => Peptidoglycan polymer (n subunits) + CO2 + Undecaprenyl diphosphate | cytoplasm | - | 525338.3.peg.1874 or 525338.3.peg.2314 | -
UDCPDP: undecaprenyl-diphosphatase | H2O + Undecaprenyl diphosphate => H+ + phosphate + Undecaprenyl phosphate | cytoplasm | 3.6.1.27 | 525338.3.peg.461 | -
TECAGE: Teichoic acid glucose substituted export | Peptidoglycan polymer (n-1 subunits) + Prenol-45n teichoic acid-glucose substituted <=> glycerol teichoic acid (n=45), linked, glucose substituted + Undecaprenyl phosphate | cytoplasm | - | 525338.3.peg.261 and 525338.3.peg.262 | -
TECAUE: Teichoic acid unsubstituted export | Peptidoglycan polymer (n-1 subunits) + Prenol-45n teichoic acid <=> glycerol teichoic acid (n=45), linked, unsubstituted + Undecaprenyl phosphate | cytoplasm | - | 525338.3.peg.261 and 525338.3.peg.262 | -
PGPGT: Polyglycerol-phosphate alpha-glucosyltransferase | Prenol-45n teichoic acid + 45 UDPglucose <=> 45 H+ + Prenol-45n teichoic acid-glucose substituted + 45 UDP | cytoplasm | - | 525338.3.peg.1016 or (525338.3.peg.1951 and 525338.3.peg.1952) or 525338.3.peg.1958 or (525338.3.peg.2957 and 525338.3.peg.2958) | -
G1PACT: glucosamine-1-phosphate N-acetyltransferase | Acetyl-CoA + D-Glucosamine 1-phosphate => N-Acetyl-D-glucosamine 1-phosphate + CoA + H+ | cytoplasm | 2.3.1.157 | 525338.3.351_5_4.peg | -
GLNSP1: glutamine synthetase (uaaAgld) | ATP + Ammonium + Undecaprenyl-diphospho-N-acetylmuramoyl-(N-acetylglucosamine)-L-alanyl-D-glutamyl-L-lysyl-D-alanyl-D-alanine => ADP + H+ + phosphate + Undecaprenyl-diphospho-N-acetylmuramoyl-(N-acetylglucosamine)-L-alanyl-D-glutaminyl-L-lysyl-D-alanyl-D-alanine | cytoplasm | 6.3.1.2 | 525338.3.peg.2460 | -
HDG3PACT: Hexadecanoyl(palmitoyl)-glycerol-3-phosphate O-acyltransferase | Glycerol 3-phosphate + fa6coa,Iso-C16:0 CoA Isohexadecanoyl-CoA <=> 1-hexadecanoyl-sn-glycerol 3-phosphate + CoA | cytoplasm | - | 525338.3.peg.2239 and 525338.3.peg.2416 | -
PGAMT: phosphoglucosamine mutase | D-Glucosamine 1-phosphate <=> D-Glucosamine 6-phosphate | cytoplasm | 5.4.2.10 | 525338.3.1395_3.peg | -
SGAT: Stearoyl-glycerol-3-phosphate O-acyltransferase | Glycerol 3-phosphate + Stearoyl-CoA (n-C18:0CoA) => 1-octadecanoyl-sn-glycerol 3-phosphate + CoA | cytoplasm | - | 525338.3.peg.2239 and 525338.3.peg.2416 | -
TDG3PACT: Tetradecanoyl-CoA(myristoyl)-glycerol-3-phosphate O-acyltransferase | Glycerol 3-phosphate + Tetradecanoyl-CoA (n-C14:0CoA) <=> 1-tetradecanoyl-sn-glycerol 3-phosphate + CoA | cytoplasm | - | 525338.3.peg.2239 and 525338.3.peg.2416 | -
TDPDRE: DTDP-4-Dehydrorhamnose 3, 5-Epimerase | dTDP-4-dehydro-6-deoxy-alpha-D-glucose(2-) => dTDP-4-dehydro-6-deoxy-L-mannose(2-) | cytoplasm | 5.1.3.13 | 525338.3.peg.1113 | -
TECA2S140: Myristoyl-lipoteichoic acid synthesis n=24 linked glucose substituted | Myristoyllipoteichoic acid (n=24), linked, unsubstituted + 24 UDPglucose <=> 24 H+ + Myristoyllipoteichoic acid (n=24), linked, glucose substituted + 24 UDP | cytoplasm | - | 525338.3.peg.1016 or (525338.3.peg.1951 and 525338.3.peg.1952) or 525338.3.peg.1958 or (525338.3.peg.2957 and 525338.3.peg.2958) | -
TECA2S160: Palmitoyl-lipoteichoic acid synthesis n=24 linked glucose substituted | Palmitoyllipoteichoic acid (n=24), linked, unsubstituted + 24 UDPglucose <=> 24 H+ + Palmitoyllipoteichoic acid (n=24), linked, glucose substituted + 24 UDP | cytoplasm | - | 525338.3.peg.1016 or (525338.3.peg.1951 and 525338.3.peg.1952) or 525338.3.peg.1958 or (525338.3.peg.2957 and 525338.3.peg.2958) | -
TECA2S180: Stearoyl-lipoteichoic acsd synthesis n=24 linked glucose substituted | Stearoyllipoteichoic acid (n=24), linked, unsubstituted + 24 UDPglucose <=> 24 H+ + Stearoyllipoteichoic acid (n=24), linked, glucose substituted + 24 UDP | cytoplasm | - | 525338.3.peg.1016 or (525338.3.peg.1951 and 525338.3.peg.1952) or 525338.3.peg.1958 or (525338.3.peg.2957 and 525338.3.peg.2958) | -
TECA2SAI15: Anteisopentadecanoyl-lipoteichoic acid synthesis n=24 linked glucose substituted | Anteisopentadecanoyllipoteichoic acid (n=24), linked, unsubstituted + 24 UDPglucose <=> Anteisopentadecanoyllipoteichoic acid (n=24), linked, glucose substituted + 24 H+ + 24 UDP | cytoplasm | - | 525338.3.peg.1016 or (525338.3.peg.1951 and 525338.3.peg.1952) or 525338.3.peg.1958 or (525338.3.peg.2957 and 525338.3.peg.2958) | -
TECA2SAI17: Anteisoheptadecanoyl-lipoteichoic acid synthesis n=24 linked glucose substituted | Anteisoheptadecanoyllipoteichoic acid (n=24), linked, unsubstituted + 24 UDPglucose <=> Anteisoheptadecanoyllipoteichoic acid (n=24), linked, glucose substituted + 24 H+ + 24 UDP | cytoplasm | - | 525338.3.peg.1016 or (525338.3.peg.1951 and 525338.3.peg.1952) or 525338.3.peg.1958 or (525338.3.peg.2957 and 525338.3.peg.2958) | -
TECA2SI14: Isotetradecanoyl-lipoteichoic acid synthesis n=24 linked glucose substituted | Isotetradecanoyllipoteichoic acid (n=24), linked, unsubstituted + 24 UDPglucose <=> 24 H+ + Isotetradecanoyllipoteichoic acid (n=24), linked, glucose substituted + 24 UDP | cytoplasm | - | 525338.3.peg.1016 or (525338.3.peg.1951 and 525338.3.peg.1952) or 525338.3.peg.1958 or (525338.3.peg.2957 and 525338.3.peg.2958) | -
TECA2SI15: Isopentadecanoyl-lipoteichoic acid synthesis n=24 linked glucose substituted | Isopentadecanoyllipoteichoic acid (n=24), linked, unsubstituted + 24 UDPglucose <=> 24 H+ + Isopentadecanoyllipoteichoic acid (n=24), linked, glucose substituted + 24 UDP | cytoplasm | - | 525338.3.peg.1016 or (525338.3.peg.1951 and 525338.3.peg.1952) or 525338.3.peg.1958 or (525338.3.peg.2957 and 525338.3.peg.2958) | -
TECA2SI16: Isohexadecanoyl-lipoteichoic acid synthesis n=24 linked glucose substituted | Isohexadecanoyllipoteichoic acid (n=24), linked, unsubstituted + 24 UDPglucose <=> 24 H+ + Isohexadecanoyllipoteichoic acid (n=24), linked, glucose substituted + 24 UDP | cytoplasm | - | 525338.3.peg.1016 or (525338.3.peg.1951 and 525338.3.peg.1952) or 525338.3.peg.1958 or (525338.3.peg.2957 and 525338.3.peg.2958) | -
TECA2SI17: Isoheptadecanoyl-lipoteichoic acid synthesis n=24 linked glucose substituted | Isoheptadecanoyllipoteichoic acid (n=24), linked, unsubstituted + 24 UDPglucose <=> 24 H+ + Isoheptadecanoyllipoteichoic acid (n=24), linked, glucose substituted + 24 UDP | cytoplasm | - | 525338.3.peg.1016 or (525338.3.peg.1951 and 525338.3.peg.1952) or 525338.3.peg.1958 or (525338.3.peg.2957 and 525338.3.peg.2958) | -
TECA3S140: Myristoyl-lipoteichoic acid synthesis n=24 unlinked D-alanine substituted | 24 D-alanine + 24 ATP + Myristoyllipoteichoic acid (n=24), linked, unsubstituted => 24 AMP + 24 H2O + Myristoyllipoteichoic acid (n=24), linked, D-alanine substituted + 24 Diphosphate | cytoplasm | - | 525338.3.peg.2097 | -
TECA3S160: Palmitoyl-lipoteichoic acid synthesis n=24 unlinked D-alanine substituted | 24 D-alanine + 24 ATP + Palmitoyllipoteichoic acid (n=24), linked, unsubstituted => 24 AMP + 24 H2O + Palmitoyllipoteichoic acid (n=24), linked, D-alanine substituted + 24 Diphosphate | cytoplasm | - | 525338.3.peg.2097 | -
TECA3S180: Stearoyl-lipoteichoic acid synthesis n=24 unlinked D-alanine substituted | 24 D-alanine + 24 ATP + Stearoyllipoteichoic acid (n=24), linked, unsubstituted => 24 AMP + 24 H2O + 24 Diphosphate + Stearoyllipoteichoic acid (n=24), linked, D-alanine substituted | cytoplasm | - | 525338.3.peg.2097 | -
TECA3SAI15: Anteisopentadecanoyl-lipoteichoic acid synthesis n=24 unlinked D-alanine substituted | Anteisopentadecanoyllipoteichoic acid (n=24), linked, unsubstituted + 24 D-alanine + 24 ATP => Anteisopentadecanoyllipoteichoic acid (n=24), linked, D-alanine substituted + 24 AMP + 24 H2O + 24 Diphosphate | cytoplasm | - | 525338.3.peg.2097 | -
TECA3SAI17: Anteisoheptadecanoyl-lipoteichoic acid synthesis n=24 unlinked D-alanine substituted | Anteisoheptadecanoyllipoteichoic acid (n=24), linked, unsubstituted + 24 D-alanine + 24 ATP => Anteisoheptadecanoyllipoteichoic acid (n=24), linked, D-alanine substituted + 24 AMP + 24 H2O + 24 Diphosphate | cytoplasm | - | 525338.3.peg.2097 | -
TECA3SI14: Isotetradecanoyl-lipoteichoic acid synthesis n=24 unlinked D-alanine substituted | 24 D-alanine + 24 ATP + Isotetradecanoyllipoteichoic acid (n=24), linked, unsubstituted => 24 AMP + 24 H2O + Isotetradecanoyllipoteichoic acid (n=24), linked, D-alanine substituted + 24 Diphosphate | cytoplasm | - | 525338.3.peg.2097 | -
TECA3SI15: Isopentadecanoyl-lipoteichoic acid synthesis n=24 unlinked D-alanine substituted | 24 D-alanine + 24 ATP + Isopentadecanoyllipoteichoic acid (n=24), linked, unsubstituted => 24 AMP + 24 H2O + Isopentadecanoyllipoteichoic acid (n=24), linked, D-alanine substituted + 24 Diphosphate | cytoplasm | - | 525338.3.peg.2097 | -
TECA3SI16: Isohexadecanoyl-lipoteichoic acid synthesis n=24 unlinked D-alanine substituted | 24 D-alanine + 24 ATP + Isohexadecanoyllipoteichoic acid (n=24), linked, unsubstituted => 24 AMP + 24 H2O + Isohexadecanoyllipoteichoic acid (n=24), linked, D-alanine substituted + 24 Diphosphate | cytoplasm | - | 525338.3.peg.2097 | -
TECA3SI17: Isoheptadecanoyl-lipoteichoic acid synthesis n=24 unlinked D-alanine substituted | 24 D-alanine + 24 ATP + Isoheptadecanoyllipoteichoic acid (n=24), linked, unsubstituted => 24 AMP + 24 H2O + Isoheptadecanoyllipoteichoic acid (n=24), linked, D-alanine substituted + 24 Diphosphate | cytoplasm | - | 525338.3.peg.2097 | -
TECA5S140: myristoyl-lipoteichoic acid synthesis (n=24), linked, N-acetylglucosamine substituted | Myristoyllipoteichoic acid (n=24), linked, unsubstituted + 24 UDP-N-acetyl-alpha-D-glucosamine(2-) <=> 24 H+ + Myristoyllipoteichoic acid (n=24), linked, N-acetyl-D-glucosamine + 24 UDP | cytoplasm | 2.7.8.- | 525338.3.peg.1309 | -
TECA5S160: palmitoyl-lipoteichoic acid synthesis (n=24), linked, N-acetylglucosamine substituted | Palmitoyllipoteichoic acid (n=24), linked, unsubstituted + 24 UDP-N-acetyl-alpha-D-glucosamine(2-) <=> 24 H+ + Palmitoyllipoteichoic acid (n=24), linked, N-acetyl-D-glucosamine + 24 UDP | cytoplasm | 2.7.8.- | 525338.3.peg.1309 | -
TECA5S180: stearoyl-lipoteichoic acid synthesis (n=24), linked, N-acetylglucosamine substituted | Stearoyllipoteichoic acid (n=24), linked, unsubstituted + 24 UDP-N-acetyl-alpha-D-glucosamine(2-) <=> 24 H+ + Stearoyllipoteichoic acid (n=24), linked, N-acetyl-D-glucosamine + 24 UDP | cytoplasm | 2.7.8.- | 525338.3.peg.1309 | -
TECA5SAI15: anteisopentadecanoyl-lipoteichoic acid synthesis (n=24), linked, N-acetylglucosamine substituted | Anteisopentadecanoyllipoteichoic acid (n=24), linked, unsubstituted + 24 UDP-N-acetyl-alpha-D-glucosamine(2-) <=> Anteisopentadecanoyllipoteichoic acid (n=24), linked, N-acetyl-D-glucosamine + 24 H+ + 24 UDP | cytoplasm | 2.7.8.- | 525338.3.peg.1309 | -
TECA5SAI17: anteisoheptadecanoyl-lipoteichoic acid synthesis (n=24), linked, N-acetylglucosamine substituted | Anteisoheptadecanoyllipoteichoic acid (n=24), linked, unsubstituted + 24 UDP-N-acetyl-alpha-D-glucosamine(2-) <=> Anteisoheptadecanoyllipoteichoic acid (n=24), linked, N-acetyl-D-glucosamine + 24 H+ + 24 UDP | cytoplasm | 2.7.8.- | 525338.3.peg.1309 | -
TECA5SI14: isotetradecanoyl-lipoteichoic acid synthesis (n=24), linked, N-acetylglucosamine substituted | Isotetradecanoyllipoteichoic acid (n=24), linked, unsubstituted + 24 UDP-N-acetyl-alpha-D-glucosamine(2-) <=> 24 H+ + Isotetradecanoyllipoteichoic acid (n=24), linked, N-acetyl-D-glucosamine + 24 UDP | cytoplasm | 2.7.8.- | 525338.3.peg.1309 | -
TECA5SI15: isopentadecanoyl-lipoteichoic acid synthesis (n=24), linked, N-acetylglucosamine substituted | Isopentadecanoyllipoteichoic acid (n=24), linked, unsubstituted + 24 UDP-N-acetyl-alpha-D-glucosamine(2-) <=> 24 H+ + Isopentadecanoyllipoteichoic acid (n=24), linked, N-acetyl-D-glucosamine + 24 UDP | cytoplasm | 2.7.8.- | 525338.3.peg.1309 | -
TECA5SI16: isohexadecanoyl-lipoteichoic acid synthesis (n=24), linked, N-acetylglucosamine substituted | Isohexadecanoyllipoteichoic acid (n=24), linked, unsubstituted + 24 UDP-N-acetyl-alpha-D-glucosamine(2-) <=> 24 H+ + Isohexadecanoyllipoteichoic acid (n=24), linked, N-acetyl-D-glucosamine + 24 UDP | cytoplasm | 2.7.8.- | 525338.3.peg.1309 | -
TECA5SI17: isoheptadecanoyl-lipoteichoic acid synthesis (n=24), linked, N-acetylglucosamine substituted | Isoheptadecanoyllipoteichoic acid (n=24), linked, unsubstituted + 24 UDP-N-acetyl-alpha-D-glucosamine(2-) <=> 24 H+ + Isoheptadecanoyllipoteichoic acid (n=24), linked, N-acetyl-D-glucosamine + 24 UDP | cytoplasm | 2.7.8.- | 525338.3.peg.1309 | -
UAPGR: UDP-N-acetylenolpyruvoylglucosamine reductase | H+ + NADPH + UDP-N-acetyl-3-O-(1-carboxyvinyl)-D-glucosamine => NADP+ + UDP-N-acetylmuramate | cytoplasm | 1.1.1.158 | 525338.3.peg.1389 | -
UAMAS: UDP-N-acetylmuramoyl-L-alanine synthetase | L-alanine + ATP + UDP-N-acetylmuramate => ADP + H+ + phosphate + UDP-N-acetylmuramoyl-L-alanine | cytoplasm | 6.3.2.8 | 525338.3.peg.2536 | -
UAMAGS: UDP-N-acetylmuramoyl-L-alanyl-D-glutamate synthetase | ATP + D-Glutamate + UDP-N-acetylmuramoyl-L-alanine => ADP + H+ + phosphate + UDP-N-acetylmuramoyl-L-alanyl-D-glutamate | cytoplasm | 6.3.2.9 | 525338.3.peg.1835 | -
UAAGDS: UDP-N-acetylmuramoyl-L-alanyl-D-glutamyl-meso-2,6-diaminopimelate synthetase | meso-2,6-Diaminoheptanedioate + ATP + UDP-N-acetylmuramoyl-L-alanyl-D-glutamate => ADP + H+ + phosphate + UDP-N-acetylmuramoyl-L-alanyl-D-gamma-glutamyl-meso-2,6-diaminopimelate | cytoplasm | 6.3.2.13 | 525338.3.peg.1528 | -
UGMDDS: UDP-N-acetylmuramoyl-L-alanyl-D-glutamyl-meso-2,6-diaminopimeloyl-D-alanyl-D-alanine synthetase | D-Alanyl-D-alanine + ATP + UDP-N-acetylmuramoyl-L-alanyl-D-gamma-glutamyl-meso-2,6-diaminopimelate => ADP + H+ + phosphate + UDP-N-acetylmuramoyl-L-alanyl-D-glutamyl-meso-2,6-diaminopimeloyl-D-alanyl-D-alanine | cytoplasm | 6.3.2.15 | 525338.3.peg.376 | -
UDCPDPS: Undecaprenyl diphosphate synthase | Farnesyl diphosphate + 8 Isopentenyl diphosphate => 8 Diphosphate + Undecaprenyl diphosphate | cytoplasm | 2.5.1.31 | - | -
URFGTT | 2-Octaprenyl-6-methoxy-1,4-benzoquinone + S-Adenosyl-L-methionine => 2-Octaprenyl-3-methyl-6-methoxy-1,4-benzoquinone + S-Adenosyl-L-homocysteine + H+ | cytoplasm | 2.1.1.- | 525338.3.483_13.peg | -